EMBL GEMs Photobacterium leiognathi ATCC 25521: Amino Acid Metabolism
Organism: Photobacterium leiognathi ATCC 25521
3 reactions and 3 genes.
The model file names no subsystems; reactions are grouped by the subsystem or pathway that their identifiers have in BiGG, VMH, KEGG or MetaCyc, so a group may be only a fragment of its pathway.

1. L-alanine dehydrogenase, EC 1.4.1.1
   L-Alanine + H2O + NAD+ → H+ + NADH + Ammonium + Pyruvate  (cytosol)
   Genes: WP_045062666.1 or WP_045064083.1

2. Carboxyspermidine dehydrogenase, EC 1.5.1.43
   L-Aspartate 4-semialdehyde + H+ + NADPH + Putrescine → H2O + NADP+ + Carboxyspermidine  (cytosol)
   Genes: WP_045065154.1

3. Carboxynorspermidine decarboxylase, EC 4.1.1.96
   H+ + Carboxyspermidine → CO2 + Spermidine  (cytosol)

Genes: WP_045062666.1, WP_045064083.1, WP_045065154.1